Lactobacillus casei M36 (Tjmoutinho/Lactobacillus): Drug metabolism - cytochrome P450
Organism: Lacticaseibacillus casei M36
3 reactions and 2 genes.
The model file names no subsystems; reactions are grouped by the subsystem or pathway that their identifiers have in BiGG, VMH, KEGG or MetaCyc, so a group may be only a fragment of its pathway.

reaction | equation | compartment | EC | gene rule | PMID
4-hydroxy-5-phenyltetrahydro-1,3-oxazin-2-one:NAD+ oxidoreductase | NAD + 4-Hydroxy-5-phenyltetrahydro-1,3-oxazin-2-one ⇌ NADH + H+ + 5-Phenyl-1,3-oxazinane-2,4-dione | cytosol | 1.1.1.1 | 1051657_._3_._peg_._2472 or 1051657_._3_._peg_._960 | -
alcophosphamide:NAD+ oxidoreductase | NADH + H+ + Aldophosphamide ⇌ NAD + Alcophosphamide | cytosol | 1.1.1.1 | 1051657_._3_._peg_._2472 or 1051657_._3_._peg_._960 | -
2-phenyl-1,3-propanediol monocarbamate:NAD+ oxidoreductase | NAD + 2-Phenyl-1,3-propanediol monocarbamate ⇌ NADH + H+ + 3-Carbamoyl-2-phenylpropionaldehyde | cytosol | 1.1.1.1 | 1051657_._3_._peg_._2472 or 1051657_._3_._peg_._960 | -